Pathway: Vancomycin resistance - Mycobacterium sp. MS1601
KEGG pathway myw01502
Organism: Mycobacterium sp. MS1601 (Prokaryotes > Bacteria > Actinomycetota > Mycobacterium)
The steps and any description are KEGG's general ones. This genome's genes are matched to them by orthology.
Only part of this genome's gene assignments is listed here.
Class: Human Diseases > Drug resistance: antimicrobial

## Genes
  BVC93_23295: phospho-N-acetylmuramoyl-pentapeptide-transferase [K01000; EC 2.7.8.13]
  BVC93_30660: D-alanine-D-alanine ligase [K01921; EC 6.3.2.4]
  BVC93_23290: UDP-N-acetylmuramoyl-tripeptide--D-alanyl-D-alanine ligase [K01929; EC 6.3.2.10]
  BVC93_23310: UDP-N-acetylglucosamine--N-acetylmuramyl-(pentapeptide) pyrophosphoryl-undecaprenol N-acetylglucosamine transferase [K02563; EC 2.4.1.227]
  BVC93_13720: zinc D-Ala-D-Ala carboxypeptidase [K07260; EC 3.4.17.14]
